A KEGG organism pathway
Organism: Corynebacterium glutamicum ATCC 13032 (Kyowa Hakko) (Prokaryotes > Bacteria > Actinomycetota > Corynebacterium)
Projected from a reference pathway through KEGG orthologs, so not all of it need apply to this organism.

Reactions:
* Anthraniloyl-CoA => 2-Methylquinolin-4-ol. Anthraniloyl-CoA + 2 Malonyl-CoA <=> 2-Methylquinolin-4-ol + 3 CO2 + 3 CoA (R12049, EC 2.3.1.-). Catalysed by acyl carrier protein: Cgl2255.
* O-Phospho-L-serine => N-[(2S)-2-Amino-2-carboxyethyl]-L-glutamate. O-Phospho-L-serine + L-Glutamate <=> N-[(2S)-2-Amino-2-carboxyethyl]-L-glutamate + Orthophosphate (R11705, EC 2.5.1.140). Catalysed by N-(2-amino-2-carboxyethyl)-L-glutamate synthase: Cgl2136.

Name of this pathway: Biosynthesis of various antibiotics - Corynebacterium glutamicum ATCC 13032 (Kyowa Hakko)
KEGG pathway cgl00998
Class: Metabolism > Biosynthesis of other secondary metabolites
